Path2Models BMID000000141540: Pantothenate and CoA biosynthesis
Organism: Moranella endobia (strain PCIT)
7 reactions and 8 genes.
The model assigns no subsystems; reactions are grouped by the KEGG pathway of their KEGG reaction, so a group may be only a fragment of its pathway. Arrows are two-way because the pipeline did not curate directions.

- (6R)-5,10-methylenetetrahydrofolate + H2O + 3-methyl-2-oxobutanoate ⇌ (6S)-5,6,7,8-tetrahydrofolate + 2-dehydropantoate in the intracellular. 5,10-Methylenetetrahydrofolate:3-methyl-2-oxobutanoate hydroxymethyltransferase (EC 2.1.2.11), encoded by MEPCIT_353 or MetaCyc_GHNJ_365_MONOMER.
- H(+) + NADPH + 2-dehydropantoate ⇌ NADP(+) + (R)-pantoate in the intracellular. (R)-Pantoate:NADP+ 2-oxidoreductase (EC 1.1.1.169), no gene assigned.
- H(+) + diphosphate(3-) + AMP + (R)-pantothenate ⇌ beta-alanine zwitterion + ATP + (R)-pantoate in the intracellular. (R)-Pantoate:beta-alanine ligase (AMP-forming) (EC 6.3.2.1), encoded by MEPCIT_352 or MetaCyc_GHNJ_364_MONOMER.
- H2O + (R)-pantothenate ⇌ beta-alanine zwitterion + (R)-pantoate in the intracellular. Pantothenate amidohydrolase (EC 3.5.1.22), encoded by MEPCIT_352.
- H(+) + (R)-4'-phosphopantothenate + ADP ⇌ ATP + (R)-pantothenate in the intracellular. ATP:pantothenate 4'-phosphotransferase (EC 2.7.1.33), no gene assigned.
- CoA + apo-[acyl-carrier protein] ⇌ adenosine 3',5'-bisphosphate + holo-[acyl-carrier protein] in the intracellular. CoA:apo-[acyl-carrier-protein] pantetheinephosphotransferase (EC 2.7.8.-, 2.7.8.7), encoded by MEPCIT_005 or MEPCIT_261 or MetaCyc_GHNJ_5_MONOMER or MetaCyc_GHNJ_269_MONOMER.
- H2O + holo-[acyl-carrier protein] ⇌ apo-[acyl-carrier protein] + D-pantetheine 4'-phosphate in the intracellular. [Acyl-carrier-protein] 4'-pantetheine-phosphohydrolase (EC 3.1.4.14), no gene assigned.

Genes: MEPCIT_005, MEPCIT_261, MetaCyc_GHNJ_5_MONOMER, MetaCyc_GHNJ_269_MONOMER, MEPCIT_352, MetaCyc_GHNJ_364_MONOMER, MEPCIT_353, MetaCyc_GHNJ_365_MONOMER